One subsystem of Parageobacillus_toebii_MAG_02__testmultiplegenomes_RAST_fbamodel_SEED_model (TheMEMOLab/SalmonMicrobialGenomeAtlas_SMGA), a genome-scale metabolic model of Parageobacillus toebii: 7 reactions and 13 genes.
The model file names no subsystems; reactions are grouped by the subsystem or pathway that their identifiers have in BiGG, VMH, KEGG or MetaCyc, so a group may be only a fragment of its pathway.

1. Lactaldehyde NAD plus oxidoreductase, EC 1.1.1.21, 1.1.1.78, 1.1.1.79
   NAD + D-Lactaldehyde ⇌ NADH + H+ + 2-Oxopropanal  (cytosol_0)
   Genes: Parageobacillus_toebii_MAG_02__testmultiplegenomes.RAST.CDS.3105 or Parageobacillus_toebii_MAG_02__testmultiplegenomes.RAST.CDS.3105

2. (S)-lactaldehyde:NAD+ oxidoreductase, EC 1.2.1.-, 1.2.1.21, 1.2.1.22
   H2O + NAD + L-Lactaldehyde ⇌ NADH + 2 H+ + L-Lactate  (cytosol_0)
   Genes: Parageobacillus_toebii_MAG_02__testmultiplegenomes.RAST.CDS.228 or Parageobacillus_toebii_MAG_02__testmultiplegenomes.RAST.CDS.2333 or Parageobacillus_toebii_MAG_02__testmultiplegenomes.RAST.CDS.1287

3. Acetyl phosphate phosphohydrolase, EC 3.6.1.7
   H2O + Acetylphosphate → Phosphate + Acetate + H+  (cytosol_0)
   Genes: Parageobacillus_toebii_MAG_02__testmultiplegenomes.RAST.CDS.702

4. (S)-Malate:(acceptor) oxidoreductase, EC 1.1.5.4
   FAD + H+ + L-Malate ⇌ Oxaloacetate + FADH2  (cytosol_0)
   Genes: Parageobacillus_toebii_MAG_02__testmultiplegenomes.RAST.CDS.3473

5. (S)-Malate:NADP+ oxidoreductase(oxaloacetate-decarboxylating), EC 1.1.1.40
   NADP + L-Malate → NADPH + CO2 + Pyruvate  (cytosol_0)
   Genes: Parageobacillus_toebii_MAG_02__testmultiplegenomes.RAST.CDS.43 or Parageobacillus_toebii_MAG_02__testmultiplegenomes.RAST.CDS.3139 or Parageobacillus_toebii_MAG_02__testmultiplegenomes.RAST.CDS.17 or Parageobacillus_toebii_MAG_02__testmultiplegenomes.RAST.CDS.113

6. Acetyl-CoA:formate C-acetyltransferase, EC 2.3.1.54
   CoA + Pyruvate → Acetyl-CoA + Formate  (cytosol_0)
   Genes: Parageobacillus_toebii_MAG_02__testmultiplegenomes.RAST.CDS.1830 or Parageobacillus_toebii_MAG_02__testmultiplegenomes.RAST.CDS.2672

7. acetyl CoA glyoxylate C acetyltransferase thioester hydrolysing carboxymethyl forming, EC 2.3.3.9, 4.1.3.2
   H2O + Acetyl-CoA + Glyoxalate → CoA + H+ + L-Malate  (cytosol_0)
   Genes: Parageobacillus_toebii_MAG_02__testmultiplegenomes.RAST.CDS.3140

Genes: Parageobacillus_toebii_MAG_02__testmultiplegenomes.RAST.CDS.3473, Parageobacillus_toebii_MAG_02__testmultiplegenomes.RAST.CDS.43, Parageobacillus_toebii_MAG_02__testmultiplegenomes.RAST.CDS.3139, Parageobacillus_toebii_MAG_02__testmultiplegenomes.RAST.CDS.17, Parageobacillus_toebii_MAG_02__testmultiplegenomes.RAST.CDS.113, Parageobacillus_toebii_MAG_02__testmultiplegenomes.RAST.CDS.1830, Parageobacillus_toebii_MAG_02__testmultiplegenomes.RAST.CDS.2672, Parageobacillus_toebii_MAG_02__testmultiplegenomes.RAST.CDS.3140, Parageobacillus_toebii_MAG_02__testmultiplegenomes.RAST.CDS.3105, Parageobacillus_toebii_MAG_02__testmultiplegenomes.RAST.CDS.228, Parageobacillus_toebii_MAG_02__testmultiplegenomes.RAST.CDS.2333, Parageobacillus_toebii_MAG_02__testmultiplegenomes.RAST.CDS.1287, Parageobacillus_toebii_MAG_02__testmultiplegenomes.RAST.CDS.702

Subsystem: Pyruvate metabolism